One subsystem of 997 (emmaatlls/git_repository), a genome-scale metabolic model of an organism or community that the file does not name: 34 reactions.
The model file names no subsystems; reactions are grouped by the subsystem or pathway that their identifiers have in BiGG, VMH, KEGG or MetaCyc, so a group may be only a fragment of its pathway.

- 6-Phospho-D-gluconate [extracellular space] + H+ [extracellular space] <-> 6-Phospho-D-gluconate [cytosol] + H+ [cytosol]. 6 Phospho D gluconate transport inout via proton symport, no gene assigned.
- Acetate [cytosol] + H+ [extracellular space] -> Acetate [extracellular space] + H+ [cytosol]. Acetate reversible transport via proton symport, no gene assigned.
- L-Alanine [extracellular space] + ATP [cytosol] + H2O [cytosol] -> ADP [cytosol] + L-Alanine [cytosol] + H+ [cytosol] + Phosphate [cytosol]. L-alanine transport via ABC system, no gene assigned.
- AMP [extracellular space] + H+ [extracellular space] -> AMP [cytosol] + H+ [cytosol]. AMP transport inout via proton symport, no gene assigned.
- L-Asparagine [extracellular space] + H+ [extracellular space] -> L-Asparagine [cytosol] + H+ [cytosol]. L asparagine reversible transport via proton symport, no gene assigned.
- CMP [extracellular space] + H+ [extracellular space] -> CMP [cytosol] + H+ [cytosol]. CMP transport inout via proton symport, no gene assigned.
- ATP [cytosol] + Co2+ [extracellular space] + H2O [cytosol] -> ADP [cytosol] + Co2+ [cytosol] + H+ [cytosol] + Phosphate [cytosol]. Cobalt transport via ABC system, no gene assigned.
- ATP [cytosol] + Copper [extracellular space] + H2O [cytosol] -> ADP [cytosol] + Copper [cytosol] + H+ [cytosol] + Phosphate [cytosol]. Copper transport via ABC system (EC 3.6.3.4), no gene assigned.
- DTMP [extracellular space] + H+ [extracellular space] -> DTMP [cytosol] + H+ [cytosol]. DTMP transport inout via proton symport, no gene assigned.
- ATP [cytosol] + Glycerol 3-phosphate [extracellular space] + H2O [cytosol] -> ADP [cytosol] + Glycerol 3-phosphate [cytosol] + H+ [cytosol] + Phosphate [cytosol]. Sn-Glycerol 3-phosphate transport via ABC system (EC 3.6.3.20), no gene assigned.
- GMP [extracellular space] + H+ [extracellular space] -> GMP [cytosol] + H+ [cytosol]. GMP transport inout via proton symport, no gene assigned.
- Hydrogen sulfide [cytosol] <-> Hydrogen sulfide [extracellular space]. H2s transport (diffusion), spontaneous (no gene).
- H+ [extracellular space] + Hexadecanoate (n-C16:0) [extracellular space] -> H+ [cytosol] + Hexadecanoate (n-C16:0) [cytosol]. Hexadecanoate transport via proton symport, no gene assigned.
- ATP [cytosol] + H2O [cytosol] + Protoheme [extracellular space] -> ADP [cytosol] + H+ [cytosol] + Protoheme [cytosol] + Phosphate [cytosol]. Heme transport via ABC system (EC 3.6.3.41), no gene assigned.
- H+ [extracellular space] + L-Histidine [extracellular space] -> H+ [cytosol] + L-Histidine [cytosol]. L histidine reversible transport via proton symport, no gene assigned.
- ATP [cytosol] + H2O [cytosol] + L-Isoleucine [extracellular space] -> ADP [cytosol] + H+ [cytosol] + L-Isoleucine [cytosol] + Phosphate [cytosol]. L-isoleucine transport via ABC system, no gene assigned.
- ATP [cytosol] + H2O [cytosol] + Potassium [extracellular space] -> ADP [cytosol] + H+ [cytosol] + Potassium [cytosol] + Phosphate [cytosol]. Potassium ABC transporter (EC 3.6.3.10, 3.6.3.12), no gene assigned.
- ATP [cytosol] + H2O [cytosol] + L-Leucine [extracellular space] -> ADP [cytosol] + H+ [cytosol] + L-Leucine [cytosol] + Phosphate [cytosol]. L-leucine transport via ABC system, no gene assigned.
- ATP [cytosol] + H2O [cytosol] + L-Methionine [extracellular space] -> ADP [cytosol] + H+ [cytosol] + L-Methionine [cytosol] + Phosphate [cytosol]. L-methionine transport via ABC system, no gene assigned.
- ATP [cytosol] + H2O [cytosol] + Magnesium [extracellular space] -> ADP [cytosol] + H+ [cytosol] + Magnesium [cytosol] + Phosphate [cytosol]. Magnesium transport via ABC system (EC 3.6.3.2), no gene assigned.
- ATP [cytosol] + H2O [cytosol] + Manganese [extracellular space] -> ADP [cytosol] + H+ [cytosol] + Manganese [cytosol] + Phosphate [cytosol]. Manganese transport via ABC system (EC 3.6.3.35), no gene assigned.
- ATP [cytosol] + H2O [cytosol] + L-Proline [extracellular space] -> ADP [cytosol] + H+ [cytosol] + Phosphate [cytosol] + L-Proline [cytosol]. L-proline transport via ABC system, no gene assigned.
- H+ [extracellular space] + Riboflavin C17H20N4O6 [extracellular space] -> H+ [cytosol] + Riboflavin C17H20N4O6 [cytosol]. Riboflavin transport in via proton symport, no gene assigned.
- ATP [cytosol] + H2O [cytosol] + D-Ribose [extracellular space] -> ADP [cytosol] + H+ [cytosol] + Phosphate [cytosol] + D-Ribose [cytosol]. D-ribose transport via ABC system (EC 3.6.3.17), no gene assigned.
- ATP [cytosol] + H2O [cytosol] + Serine-glutamine-glycine tripeptide [extracellular space] -> ADP [cytosol] + H+ [cytosol] + Phosphate [cytosol] + Serine-glutamine-glycine tripeptide [cytosol]. Tripeptide transport, no gene assigned.
- ATP [cytosol] + H2O [cytosol] + Sulfate [extracellular space] -> ADP [cytosol] + H+ [cytosol] + Phosphate [cytosol] + Sulfate [cytosol]. Sulfate transport via ABC system (EC 3.6.3.25), no gene assigned.
- Sulfur [extracellular space] <-> Sulfur [cytosol]. Sulfur diffusion, spontaneous (no gene).
- ATP [cytosol] + H2O [cytosol] + Thiamin [extracellular space] -> ADP [cytosol] + H+ [cytosol] + Phosphate [cytosol] + Thiamin [cytosol]. Thiamine transport via ABC system, no gene assigned.
- H+ [extracellular space] + L-Tyrosine [extracellular space] -> H+ [cytosol] + L-Tyrosine [cytosol]. L tyrosine reversible transport via proton symport, no gene assigned.
- ATP [cytosol] + H2O [cytosol] + L-Valine [extracellular space] -> ADP [cytosol] + H+ [cytosol] + Phosphate [cytosol] + L-Valine [cytosol]. L-valine transport via ABC system, no gene assigned.
- ATP [cytosol] + H2O [cytosol] + Zinc [extracellular space] -> ADP [cytosol] + H+ [cytosol] + Phosphate [cytosol] + Zinc [cytosol]. Zinc transport via ABC system (EC 3.6.3.5), no gene assigned.
Boundary reactions, extracellular space, both ways: Coenzyme A; Chloride.
Boundary reactions, extracellular space, leaves the system: Folate.

Subsystem: Transport